Glycerophospholipid metabolism in Bacteroidales bacterium H8
Subsystem of 1807756.0 (lanl/friendlyNets), a genome-scale metabolic model of Bacteroidales bacterium H8. It holds 3 reactions and 2 genes.
The model file names no subsystems; reactions are grouped by the subsystem or pathway that their identifiers have in BiGG, VMH, KEGG or MetaCyc, so a group may be only a fragment of its pathway.

- NADP + Glycerol-3-phosphate <=> NADPH + H+ + Glycerone-phosphate in the cytosol. sn-Glycerol-3-phosphate:NADP+ 2-oxidoreductase (EC 1.1.1.94), encoded by MDA3822087.1.
- NAD + Glycerol-3-phosphate <=> NADH + H+ + Glycerone-phosphate in the cytosol. sn-Glycerol-3-phosphate:NAD+ 2-oxidoreductase (EC 1.1.1.8, 1.1.1.94), encoded by MDA3822087.1.
- FAD + H+ + Glycerol-3-phosphate <=> Glycerone-phosphate + FADH2 in the cytosol. sn-Glycerol-3-phosphate:(acceptor) 2-oxidoreductase (EC 1.1.5.3, 1.1.99.5), encoded by MDA3821219.1.

Genes: MDA3822087.1, MDA3821219.1